One subsystem of CP073105 (sDiegoMart/coralme), a genome-scale metabolic model of an organism or community that the file does not name: 10 reactions and 10 genes.
The model file names no subsystems; reactions are grouped by the subsystem or pathway that their identifiers have in BiGG, VMH, KEGG or MetaCyc, so a group may be only a fragment of its pathway.

1. Glucose 6 phosphate isomerase, EC 5.1.3.15, 5.3.1.9
   D-Glucose 6-phosphate ⇌ Beta D glucose 6 phosphate  (cytosol)
   Genes: G_PA14_62620 [KCX70_17370]
   MetaNetX MNXR99909

2. Beta-D-Glucose-6-phosphate NADP+ 1-oxoreductase, EC 1.1.1.363, 1.1.1.49
   NADP+ + Beta D glucose 6 phosphate → H+ + NADPH + 6-phospho-D-glucono-1,5-lactone  (cytosol)
   Genes: G_PA14_23070 [KCX70_13090] or G_PA14_71800 [KCX70_01270]
   KEGG R02736; MetaNetX MNXR99903

3. 6-phosphogluconolactonase, EC 3.1.1.31
   H2O + 6-phospho-D-glucono-1,5-lactone → H+ + 6-Phospho-D-gluconate  (cytosol)
   Genes: G_PA14_23080 [PA14_23080]
   Rhea 12556, 12557; KEGG R02035; MetaNetX MNXR102539

4. 6-phosphogluconate dehydratase, EC 4.2.1.12
   6-Phospho-D-gluconate → H2O + 2-Dehydro-3-deoxy-D-gluconate 6-phosphate  (cytosol)
   Genes: G_PA14_22910 [KCX70_13150]
   Rhea 17277, 17278; KEGG R02036; MetaNetX MNXR97898

5. 2-dehydro-3-deoxy-phosphogluconate aldolase, EC 4.1.2.14, 4.1.2.55, 4.1.3.42
   2-Dehydro-3-deoxy-D-gluconate 6-phosphate → Pyruvate + Glyceraldehyde 3-phosphate  (cytosol)
   Genes: G_PA14_23090 [KCX70_13080]
   Rhea 17089, 17090; KEGG R05605; MetaNetX MNXR97897

6. Transaldolase, EC 2.2.1.2
   Glyceraldehyde 3-phosphate + Sedoheptulose 7-phosphate ⇌ D-Fructose 6-phosphate + D-Erythrose 4-phosphate  (cytosol)
   Genes: G_PA14_27960 [KCX70_13515]
   Rhea 17053, 17054; KEGG R01827; MetaNetX MNXR104715

7. Transketolase, EC 2.2.1.1
   D-Erythrose 4-phosphate + D-Xylulose 5-phosphate ⇌ D-Fructose 6-phosphate + Glyceraldehyde 3-phosphate  (cytosol)
   Genes: G_PA14_07130 [KCX70_20185]
   Rhea 27626, 27627; KEGG R01830; MetaNetX MNXR104869

8. Transketolase, EC 2.2.1.1
   Alpha-D-Ribose 5-phosphate + D-Xylulose 5-phosphate ⇌ Glyceraldehyde 3-phosphate + Sedoheptulose 7-phosphate  (cytosol)
   Genes: G_PA14_07130 [KCX70_20185]
   MetaNetX MNXR104868

9. Ribose-5-phosphate isomerase, EC 5.3.1.6
   Alpha-D-Ribose 5-phosphate ⇌ D-Ribulose 5-phosphate  (cytosol)
   Genes: G_PA14_04310 [KCX70_01725]
   MetaNetX MNXR104084

10. Ribulose 5-phosphate 3-epimerase, EC 5.1.3.1
   D-Ribulose 5-phosphate ⇌ D-Xylulose 5-phosphate  (cytosol)
   Genes: G_PA14_07910 [KCX70_02820]
   Rhea 13677, 13678; KEGG R01529; MetaNetX MNXR104083

Genes: G_PA14_23090, G_PA14_22910, G_PA14_23070, G_PA14_71800, G_PA14_62620, G_PA14_23080, G_PA14_07910, G_PA14_04310, G_PA14_27960, G_PA14_07130

Subsystem: Pentose phosphate pathway